6-hydroxymethyl-dihydropterin diphosphate biosynthesis I in an organism or community that the file does not name
Subsystem of L_lactis_NZ9000 (DriesClose/Validation-PaRMMoSaHN), a genome-scale metabolic model of an organism or community that the file does not name. It holds 7 reactions and 1 gene.

reaction | equation | compartment | EC | gene rule | PMID
GTP 7,8-8,9-dihydrolase | H2O + GTP -> 2 H+ + Formate + 7,8-Dihydroneopterin 3'-triphosphate | cytosol | 3.5.4.16 | KDHFCO_07010 | -
formamidopyrimidine nucleoside triphosphate amidohydrolase | H2O + Formamidopyrimidine nucleoside triphosphate <-> H+ + Formate + 2,5-Diaminopyrimidine nucleoside triphosphate | cytosol | 3.5.4.16 | KDHFCO_07010 | -
2,5-Diaminopyrimidine nucleoside triphosphate mutase | 2,5-Diaminopyrimidine nucleoside triphosphate <-> 2,5-Diamino-6-(5'-triphosphoryl-3',4'-trihydroxy-2'-oxopentyl)- amino-4-oxopyrimidine | cytosol | 3.5.4.16 | KDHFCO_07010 | -
2-Amino-4-hydroxy-6-(erythro-1,2,3-trihydroxypropyl) dihydropteridine triphosphate hydrolase | 2,5-Diamino-6-(5'-triphosphoryl-3',4'-trihydroxy-2'-oxopentyl)- amino-4-oxopyrimidine -> H2O + 7,8-Dihydroneopterin 3'-triphosphate | cytosol | 3.5.4.16 | KDHFCO_07010 | -
GTP 8,9-hydrolase | H2O + GTP -> H+ + Formamidopyrimidine nucleoside triphosphate | cytosol | 3.5.4.16 | KDHFCO_07010 | -
ATP:2-amino-4-hydroxy-6-hydroxymethyl-7,8-dihydropteridine 6'-pyrophosphotransferase | ATP + 6-hydroxymethyl dihydropterin -> H+ + AMP + 2-Amino-4-hydroxy-6-hydroxymethyl-7-8-dihydropteridinediphosphate | cytosol | 2.7.6.3 | KDHFCO_07010 | -
2-amino-4-hydroxy-6-hydroxymethyldihydropteridine diphosphokinase | ATP + 2-amino-6-[1-hydroxyethyl]-7-methyl-7,8-dihydropterin -> 2 H+ + AMP + [1-(2-amino-7-methyl-4-oxo-7,8-dihydro-3H-pteridin-6-yl)]ethyl diphosphate | cytosol | 2.7.6.3 | KDHFCO_07010 | -